L-proline biosynthesis II (from arginine) in an organism or community that the file does not name
Subsystem of Core_model_1_0_0_alpha (Subasree514/Flux_Simulations), a genome-scale metabolic model of an organism or community that the file does not name. It holds 5 reactions.

1. ORNITHINE-GLU-AMINOTRANSFORASE-RXN:Ornithine--oxo-acid aminotransferase (ORNITHINE_GLU_AMINOTRANSFORASE_RXN_m), EC 2.6.1.13
   2-KETOGLUTARATE + L-ORNITHINE ⇌ L-Glutamate + L GLUTAMATE GAMMA SEMIALDEHYDE  (mitochondrion)

2. SPONTPRO-RXN:NIL (SPONTPRO_RXN_m)
   L GLUTAMATE GAMMA SEMIALDEHYDE ⇌ L-DELTA-PYRROLINE_5-CARBOXYLATE + H+ + H2O  (mitochondrion)

3. SPONTPRO-RXN:NIL (SPONTPRO_RXN_c)
   L-GLUTAMATE-GAMMA-SEMIALDEHYDE_c ⇌ L-DELTA1-PYRROLINE-5-CARBOXYLATE_c + H2O  (cytoplasm)

4. PYRROLINECARBREDUCT-RXN:Pyrroline-5-carboxylate reductase (PYRROLINECARBREDUCT_RXN_NADP_c), EC 1.5.1.2
   L-DELTA1-PYRROLINE-5-CARBOXYLATE_c + NADPH + H+ → NADP + L-Proline  (cytoplasm)

5. PYRROLINECARBREDUCT-RXN:Pyrroline-5-carboxylate reductase (PYRROLINECARBREDUCT_RXN_NAD_c), EC 1.5.1.2
   L-DELTA1-PYRROLINE-5-CARBOXYLATE_c + NADH + H+ → NAD + L-Proline  (cytoplasm)